One subsystem of MEint3163 (celawson87/reverseEcology), a genome-scale metabolic model of an organism or community that the file does not name: 13 reactions and 9 genes.
The model file names no subsystems; reactions are grouped by the subsystem or pathway that their identifiers have in BiGG, VMH, KEGG or MetaCyc, so a group may be only a fragment of its pathway.

1. isopentenyl-diphosphate:NAD(P)+ oxidoreductase, EC 1.17.1.2
   NADPH + H+ + 1-Hydroxy-2-methyl-2-butenyl 4-diphosphate -> H2O + NADP + Isopentenyldiphosphate  (cytosol)
   Genes: MEint3163_CDS_3391

2. trans,trans-Farnesyl-diphosphate:isopentenyl-diphosphate, EC 2.5.1.29
   Isopentenyldiphosphate + Farnesyldiphosphate -> PPi + Geranylgeranyl diphosphate  (cytosol)
   Genes: MEint3163_CDS_2716 or MEint3163_CDS_2358

3. di-trans,poly-cis-Decaprenyl-diphosphate:isopentenyl-diphosphate, EC 2.5.1.31
   7 Isopentenyldiphosphate + trans,trans,cis-Geranylgeranyl diphosphate -> 7 PPi + Bactoprenyl diphosphate  (cytosol)
   Genes: MEint3163_CDS_1538

4. Isopentenyl-diphosphate delta3-delta2-isomerase, EC 5.3.3.2
   Isopentenyldiphosphate <-> DMAPP  (cytosol)
   Genes: MEint3163_CDS_3380

5. Dimethylallyl-diphosphate:isopentenyl-diphosphate, EC 2.5.1.1
   Isopentenyldiphosphate + DMAPP -> PPi + Geranyldiphosphate  (cytosol)
   Genes: unknown genes and MEint3163_CDS_2358 and unknown gene

6. Geranyl-diphosphate:isopentenyl-diphosphate geranyltrans-transferase, EC 2.5.1.10
   Isopentenyldiphosphate + Geranyldiphosphate -> PPi + Farnesyldiphosphate  (cytosol)
   Genes: MEint3163_CDS_2716 or unknown genes and MEint3163_CDS_2358 and unknown gene)

7. dimethyallyl diphosphate:NADP+ oxidoreductase, EC 1.17.1.2
   NADPH + H+ + 1-Hydroxy-2-methyl-2-butenyl 4-diphosphate -> H2O + NADP + DMAPP  (cytosol)
   Genes: MEint3163_CDS_3391

8. 1-Deoxy-D-xylulose-5-phosphate isomeroreductase, EC 1.1.1.267
   NADP + 2-C-methyl-D-erythritol4-phosphate <-> NADPH + H+ + 1-deoxy-D-xylulose5-phosphate  (cytosol)
   Genes: MEint3163_CDS_1964

9. 1-hydroxy-2-methyl-2-(E)-butenyl 4-diphosphate reductase (ipdp), EC 1.17.1.2
   NADH + H+ + 1-Hydroxy-2-methyl-2-butenyl 4-diphosphate -> H2O + NAD + Isopentenyldiphosphate  (cytosol)
   Genes: MEint3163_CDS_3391

10. 1-hydroxy-2-methyl-2-(E)-butenyl 4-diphosphate reductase (dmpp), EC 1.17.1.2
   NADH + H+ + 1-Hydroxy-2-methyl-2-butenyl 4-diphosphate -> H2O + NAD + DMAPP  (cytosol)
   Genes: MEint3163_CDS_3391

11. CTP: 2-C-Methyl-D-erythritol 4-phosphate cytidylyltransferase, EC 2.7.7.60
   CTP + 2-C-methyl-D-erythritol4-phosphate <-> PPi + 4--cytidine5-diphospho-2-C-methyl-D-erythritol  (cytosol)
   Genes: MEint3163_CDS_2857

12. ATP: 4-(Cytidine 5'-diphospho)-2-C-methyl-D-erythritol, EC 2.7.1.148
   ATP + 4--cytidine5-diphospho-2-C-methyl-D-erythritol <-> ADP + 2-phospho-4--cytidine5-diphospho-2-C-methyl-D-erythritol  (cytosol)
   Genes: MEint3163_CDS_2933

13. 2-Phospho-4-(cytidine 5'-diphospho)-2-C-methyl-D-erythritol, EC 4.6.1.12
   2-phospho-4--cytidine5-diphospho-2-C-methyl-D-erythritol <-> CMP + 2-C-methyl-D-erythritol2-4-cyclodiphosphate  (cytosol)
   Genes: MEint3163_CDS_986

Subsystem: Terpenoid backbone biosynthesis